One subsystem of EMBL GEMs Comamonas testosteroni TK102, a genome-scale metabolic model of Comamonas testosteroni TK102: 54 reactions and 49 genes.
The model file names no subsystems; reactions are grouped by the subsystem or pathway that their identifiers have in BiGG, VMH, KEGG or MetaCyc, so a group may be only a fragment of its pathway.

1. Acyl-CoA dehydrogenase (butanoyl-CoA), EC 1.3.99.3
   Butanoyl-CoA + FAD ⇌ Crotonoyl-CoA + FADH2  (cytosol)
   Genes: WP_003051062.1 or WP_019042454.1 or WP_043370527.1 or WP_043371388.1 or WP_043373373.1 or WP_043373456.1 or WP_043374778.1

2. 3-hydroxyacyl-CoA dehydratase (3-hydroxybutanoyl-CoA), EC 4.2.1.55
   (S)-3-Hydroxybutanoyl-CoA ⇌ Crotonoyl-CoA + H2O  (cytosol)
   Genes: WP_003051204.1 or WP_003051437.1 or WP_003057447.1 or WP_043370404.1 or WP_043370655.1 or WP_043371379.1 or WP_043372342.1 or WP_043373752.1 or WP_043374231.1 or WP_043374639.1 or WP_051962244.1

3. Acyl-CoA dehydrogenase (hexanoyl-CoA), EC 1.3.99.3
   FAD + Hexanoyl-CoA (n-C6:0CoA) ⇌ FADH2 + Trans-Hex-2-enoyl-CoA  (cytosol)
   Genes: WP_003051062.1 or WP_019042454.1 or WP_043370527.1 or WP_043371388.1 or WP_043373373.1 or WP_043373456.1 or WP_043374778.1

4. 3-hydroxyacyl-CoA dehydratase (3-hydroxyhexanoyl-CoA), EC 4.2.1.74
   (S)-3-Hydroxyhexanoyl-CoA ⇌ H2O + Trans-Hex-2-enoyl-CoA  (cytosol)
   Genes: WP_003051437.1 or WP_003057447.1 or WP_043370404.1 or WP_043370655.1 or WP_043371379.1 or WP_043372342.1 or WP_043374231.1 or WP_043374639.1 or WP_051962244.1

5. Acyl-CoA dehydrogenase (octanoyl-CoA), EC 1.3.99.3
   FAD + Octanoyl-CoA (n-C8:0CoA) ⇌ FADH2 + Trans-Oct-2-enoyl-CoA  (cytosol)
   Genes: WP_003051062.1 or WP_043370527.1 or WP_043371388.1 or WP_043373373.1 or WP_043373456.1 or WP_043374778.1

6. 3-hydroxyacyl-CoA dehydratase (3-hydroxyoctanoyl-CoA), EC 4.2.1.74
   (S)-3-Hydroxyoctanoyl-CoA ⇌ H2O + Trans-Oct-2-enoyl-CoA  (cytosol)
   Genes: WP_003051437.1 or WP_003057447.1 or WP_043370404.1 or WP_043370655.1 or WP_043371379.1 or WP_043372342.1 or WP_043374231.1 or WP_043374639.1 or WP_051962244.1

7. Acyl-CoA dehydrogenase (dodecanoyl-CoA), EC 1.3.99.3
   Dodecanoyl-CoA (n-C12:0CoA) + FAD → Trans-Dodec-2-enoyl-CoA + FADH2  (cytosol)
   Genes: WP_003051062.1 or WP_043370527.1 or WP_043371388.1 or WP_043373373.1 or WP_043373456.1 or WP_043374778.1

8. 3-hydroxyacyl-CoA dehydratase (3-hydroxydodecanoyl-CoA), EC 4.2.1.74
   (S)-3-Hydroxydodecanoyl-CoA ⇌ Trans-Dodec-2-enoyl-CoA + H2O  (cytosol)
   Genes: WP_003051437.1 or WP_003057447.1 or WP_043370404.1 or WP_043370655.1 or WP_043371379.1 or WP_043372342.1 or WP_043374231.1 or WP_043374639.1 or WP_051962244.1

9. Acyl-CoA dehydrogenase (tetradecanoyl-CoA), EC 1.3.99.3
   FAD + Tetradecanoyl-CoA (n-C14:0CoA) ⇌ FADH2 + Trans-Tetradec-2-enoyl-CoA  (cytosol)
   Genes: WP_003051062.1 or WP_043370527.1 or WP_043371388.1 or WP_043373373.1 or WP_043373456.1 or WP_043374778.1

10. 3-cis-2-trans-enoyl-CoA isomerase, EC 5.3.3.8
   Tetradecenoyl-CoA (n-C14:1CoA) ⇌ Trans-Tetradec-2-enoyl-CoA  (cytosol)
   Genes: WP_003057447.1 or WP_043370655.1 or WP_043371379.1 or WP_043372342.1 or WP_043374231.1 or WP_043374639.1 or WP_043374661.1 or WP_051962244.1

11. 3-hydroxyacyl-CoA dehydratase (3-hydroxytetradecanoyl-CoA), EC 4.2.1.74
   (S)-3-Hydroxytetradecanoyl-CoA ⇌ H2O + Trans-Tetradec-2-enoyl-CoA  (cytosol)
   Genes: WP_003051437.1 or WP_003057447.1 or WP_043370404.1 or WP_043370655.1 or WP_043371379.1 or WP_043372342.1 or WP_043374231.1 or WP_043374639.1 or WP_051962244.1

12. Acyl-CoA dehydrogenase (octadecanoyl-CoA)
   FAD + Stearoyl-CoA (n-C18:0CoA) ⇌ FADH2 + Trans-Octadec-2-enoyl-CoA  (cytosol)
   Genes: WP_003051062.1 or WP_043370527.1 or WP_043371388.1 or WP_043373373.1 or WP_043373456.1 or WP_043374778.1

13. 3-cis-2-trans-enoyl-CoA isomerase, EC 5.3.3.8
   Octadecenoyl-CoA (n-C18:1CoA) ⇌ Trans-Octadec-2-enoyl-CoA  (cytosol)
   Genes: WP_003057447.1 or WP_043370655.1 or WP_043371379.1 or WP_043372342.1 or WP_043374231.1 or WP_043374639.1 or WP_043374661.1 or WP_051962244.1

14. 3-hydroxyacyl-CoA dehydratase (3-hydroxyoctadecanoyl-CoA), EC 4.2.1.134
   (S)-3-Hydroxyoctadecanoyl-CoA ⇌ H2O + Trans-Octadec-2-enoyl-CoA  (cytosol)
   Genes: WP_003057447.1 or WP_043370404.1 or WP_043370655.1 or WP_043371379.1 or WP_043372342.1 or WP_043374231.1 or WP_043374639.1 or WP_051962244.1

15. 3-cis-2-trans-enoyl-CoA isomerase, EC 5.3.3.8
   Hexadecenoyl-CoA (n-C16:1CoA) ⇌ Trans-Hexadec-2-enoyl-CoA  (cytosol)
   Genes: WP_003057447.1 or WP_043370655.1 or WP_043371379.1 or WP_043372342.1 or WP_043374231.1 or WP_043374639.1 or WP_043374661.1 or WP_051962244.1

16. Acyl-CoA dehydrogenase (hexadecanoyl-CoA), EC 1.3.99.3
   FAD + Palmitoyl-CoA (n-C16:0CoA) ⇌ FADH2 + Trans-Hexadec-2-enoyl-CoA  (cytosol)
   Genes: WP_003051062.1 or WP_043370527.1 or WP_043371388.1 or WP_043373373.1 or WP_043373456.1 or WP_043374778.1

17. 3-hydroxyacyl-CoA dehydratase (3-hydroxyhexadecanoyl-CoA), EC 4.2.1.74
   (S)-3-Hydroxyhexadecanoyl-CoA ⇌ H2O + Trans-Hexadec-2-enoyl-CoA  (cytosol)
   Genes: WP_003051437.1 or WP_003057447.1 or WP_043370404.1 or WP_043370655.1 or WP_043371379.1 or WP_043372342.1 or WP_043374231.1 or WP_043374639.1 or WP_051962244.1

18. Acetyl-CoA C-acetyltransferase, EC 2.3.1.9
   2 Acetyl-CoA ⇌ Acetoacetyl-CoA + CoA  (cytosol)
   Genes: WP_003051067.1 or WP_003054815.1 or WP_003059983.1 or WP_034379722.1 or WP_043370885.1 or WP_043371309.1 or WP_043371314.1 or WP_043372328.1 or WP_043372373.1 or WP_043375992.1

19. 3-hydroxyacyl-CoA dehydrogenase (acetoacetyl-CoA), EC 1.1.1.35
   Acetoacetyl-CoA + H+ + NADH ⇌ (S)-3-Hydroxybutanoyl-CoA + NAD+  (cytosol)
   Genes: IYN88_RS09115 [WP_003050821_1] or WP_034379723.1 or WP_043370404.1 or WP_050785817.1

20. 3-hydroxyacyl-CoA dehydrogenase (acetoacetyl-CoA), EC 1.1.1.35
   (S)-3-Hydroxybutanoyl-CoA + NAD+ → Acetoacetyl-CoA + H+ + NADH  (cytosol)
   Genes: IYN88_RS23920 [WP_003057163_1] or WP_043370404.1 or WP_043373752.1 or WP_043374661.1

21. 3-ketoacyl-CoA thiolase, EC 2.3.1.9
   Acetoacetyl-CoA + CoA → 2 Acetyl-CoA  (cytosol)
   Genes: WP_003059103.1 or WP_034379722.1 or WP_043371309.1

22. Acetyl-CoA C-acyltransferase (butanoyl-CoA) (r), EC 2.3.1.9
   Acetyl-CoA + Butanoyl-CoA ⇌ 3-Oxohexanoyl-CoA + CoA  (cytosol)
   Genes: WP_003051067.1 or WP_003059983.1 or WP_034379722.1 or WP_043371309.1 or WP_043372373.1 or WP_043375992.1

23. 3-hydroxyacyl-CoA dehydrogenase (3-oxohexanoyl-CoA), EC 1.1.1.35
   3-Oxohexanoyl-CoA + H+ + NADH ⇌ (S)-3-Hydroxyhexanoyl-CoA + NAD+  (cytosol)
   Genes: IYN88_RS09115 [WP_003050821_1] or WP_034379723.1 or WP_043370404.1 or WP_043376937.1 or WP_050785817.1

24. 3-hydroxyacyl-CoA dehydrogenase (3-oxohexanoyl-CoA), EC 1.1.1.35
   (S)-3-Hydroxyhexanoyl-CoA + NAD+ → 3-Oxohexanoyl-CoA + H+ + NADH  (cytosol)
   Genes: IYN88_RS23920 [WP_003057163_1] or WP_043370404.1 or WP_043374661.1

25. Acetyl-CoA C-acyltransferase (hexanoyl-CoA) (r), EC 2.3.1.9
   Acetyl-CoA + Hexanoyl-CoA (n-C6:0CoA) ⇌ 3-Oxooctanoyl-CoA + CoA  (cytosol)
   Genes: WP_003051067.1 or WP_003059983.1 or WP_034379722.1 or WP_043371309.1 or WP_043372373.1

26. 3-hydroxyacyl-CoA dehydrogenase (3-oxooctanoyl-CoA), EC 1.1.1.35
   3-Oxooctanoyl-CoA + H+ + NADH ⇌ (S)-3-Hydroxyoctanoyl-CoA + NAD+  (cytosol)
   Genes: IYN88_RS09115 [WP_003050821_1] or WP_034379723.1 or WP_043370404.1 or WP_043376937.1 or WP_050785817.1

27. 3-hydroxyacyl-CoA dehydrogenase (3-oxooctanoyl-CoA), EC 1.1.1.35
   (S)-3-Hydroxyoctanoyl-CoA + NAD+ → 3-Oxooctanoyl-CoA + H+ + NADH  (cytosol)
   Genes: IYN88_RS23920 [WP_003057163_1] or WP_043370404.1 or WP_043374661.1

28. Acetyl-CoA C-acyltransferase (octanoyl-CoA) (r), EC 2.3.1.9
   Acetyl-CoA + Octanoyl-CoA (n-C8:0CoA) ⇌ 3-Oxodecanoyl-CoA + CoA  (cytosol)
   Genes: WP_003051067.1 or WP_003059983.1 or WP_034379722.1 or WP_043371309.1 or WP_043372373.1

29. 3-hydroxyacyl-CoA dehydrogenase (3-oxodecanoyl-CoA), EC 1.1.1.35
   3-Oxodecanoyl-CoA + H+ + NADH ⇌ (S)-3-Hydroxydecanoyl-CoA + NAD+  (cytosol)
   Genes: IYN88_RS09115 [WP_003050821_1] or WP_034379723.1 or WP_043370404.1 or WP_043376937.1 or WP_050785817.1

30. 3-hydroxyacyl-CoA dehydratase (3-hydroxydecanoyl-CoA), EC 4.2.1.74
   (S)-3-Hydroxydecanoyl-CoA ⇌ Trans-Dec-2-enoyl-CoA + H2O  (cytosol)
   Genes: WP_003051437.1 or WP_003057447.1 or WP_043370404.1 or WP_043370655.1 or WP_043371379.1 or WP_043372342.1 or WP_043374231.1 or WP_043374639.1 or WP_051962244.1

31. Acyl-CoA dehydrogenase (decanoyl-CoA), EC 1.3.99.3
   Decanoyl-CoA (n-C10:0CoA) + FAD ⇌ Trans-Dec-2-enoyl-CoA + FADH2  (cytosol)
   Genes: WP_003051062.1 or WP_043370527.1 or WP_043371388.1 or WP_043373373.1 or WP_043373456.1 or WP_043374778.1

32. 3-hydroxyacyl-CoA dehydrogenase (3-oxodecanoyl-CoA), EC 1.1.1.35
   (S)-3-Hydroxydecanoyl-CoA + NAD+ → 3-Oxodecanoyl-CoA + H+ + NADH  (cytosol)
   Genes: IYN88_RS23920 [WP_003057163_1] or WP_043370404.1 or WP_043374661.1

33. Acetyl-CoA C-acyltransferase (dodecanoyl-CoA) (r), EC 2.3.1.9
   Acetyl-CoA + Dodecanoyl-CoA (n-C12:0CoA) ⇌ 3-Oxotetradecanoyl-CoA + CoA  (cytosol)
   Genes: WP_003051067.1 or WP_003059983.1 or WP_034379722.1 or WP_043371309.1 or WP_043372373.1

34. 3-hydroxyacyl-CoA dehydrogenase (3-oxotetradecanoyl-CoA), EC 1.1.1.35
   3-Oxotetradecanoyl-CoA + H+ + NADH ⇌ (S)-3-Hydroxytetradecanoyl-CoA + NAD+  (cytosol)
   Genes: IYN88_RS09115 [WP_003050821_1] or WP_034379723.1 or WP_043370404.1 or WP_043376937.1 or WP_050785817.1

35. 3-hydroxyacyl-CoA dehydrogenase (3-oxotetradecanoyl-CoA), EC 1.1.1.35
   (S)-3-Hydroxytetradecanoyl-CoA + NAD+ → 3-Oxotetradecanoyl-CoA + H+ + NADH  (cytosol)
   Genes: IYN88_RS23920 [WP_003057163_1] or WP_043370404.1 or WP_043374661.1

36. Acetyl-CoA C-acyltransferase (tetradecanoyl-CoA) (r), EC 2.3.1.9
   Acetyl-CoA + Tetradecanoyl-CoA (n-C14:0CoA) ⇌ 3-Oxohexadecanoyl-CoA + CoA  (cytosol)
   Genes: WP_003051067.1 or WP_003059983.1 or WP_034379722.1 or WP_043371309.1 or WP_043372373.1

37. 3-hydroxyacyl-CoA dehydrogenase (3-oxohexadecanoyl-CoA), EC 1.1.1.35
   3-Oxohexadecanoyl-CoA + H+ + NADH ⇌ (S)-3-Hydroxyhexadecanoyl-CoA + NAD+  (cytosol)
   Genes: IYN88_RS09115 [WP_003050821_1] or WP_034379723.1 or WP_043370404.1 or WP_043376937.1 or WP_050785817.1

38. 3-hydroxyacyl-CoA dehydrogenase (3-oxohexadecanoyl-CoA), EC 1.1.1.35
   (S)-3-Hydroxyhexadecanoyl-CoA + NAD+ → 3-Oxohexadecanoyl-CoA + H+ + NADH  (cytosol)
   Genes: IYN88_RS23920 [WP_003057163_1] or WP_043370404.1 or WP_043374661.1

39. Acetyl-CoA acyltransferase (hexadecanoyl-CoA), (r)
   3-Oxooctadecanoyl-CoA + CoA ⇌ Acetyl-CoA + Palmitoyl-CoA (n-C16:0CoA)  (cytosol)
   Genes: WP_003059983.1 or WP_034379722.1 or WP_043371309.1

40. Acetyl-CoA carboxylase, EC 6.4.1.2
   Acetyl-CoA + ATP + Bicarbonate → ADP + H+ + Malonyl-CoA + Phosphate  (cytosol)
   Genes: WP_003051356.1 and WP_003051359.1 and WP_003057594.1 and WP_003057944.1

41. Malonyl-CoA-ACP transacylase, EC 2.3.1.86
   Acyl carrier protein + Malonyl-CoA ⇌ CoA + Malonyl-[acyl-carrier protein]  (cytosol)
   Genes: WP_003058055.1 or (acpP [WP_003058049_1] and WP_003058055.1)

42. Fatty acid biosynthesis (n-C12:0)
   Acetoacetyl-ACP + 14 H+ + 4 Malonyl-[acyl-carrier protein] + 10 NADPH → 4 Acyl carrier protein + 4 CO2 + Dodecanoyl-ACP (n-C12:0ACP) + 5 H2O + 10 NADP+  (cytosol)
   Genes: (WP_003050986.1 and fabF [WP_003057981_1] and WP_003058052.1 and WP_043372156.1) or (fabZ [WP_003053425_1] and fabF [WP_003057981_1] and WP_003058052.1 and WP_043372156.1)

43. Acetyl-CoA ACP transacylase, EC 2.3.1.86
   Acyl carrier protein + Acetyl-CoA ⇌ Acetyl-ACP + CoA  (cytosol)
   Genes: WP_003050988.1 or fabF [WP_003057981_1] or WP_003058057.1 or (acpP [WP_003058049_1] and WP_003058057.1)

44. Beta-ketoacyl-ACP synthase, EC 2.3.1.86
   Acetyl-ACP + H+ + Malonyl-[acyl-carrier protein] → Acyl carrier protein + Acetoacetyl-ACP + CO2  (cytosol)
   Genes: WP_003050988.1 or fabF [WP_003057981_1]

45. Fatty acid biosynthesis (n-C14:0)
   Acetoacetyl-ACP + 17 H+ + 5 Malonyl-[acyl-carrier protein] + 12 NADPH → 5 Acyl carrier protein + 5 CO2 + 6 H2O + Myristoyl-ACP (n-C14:0ACP) + 12 NADP+  (cytosol)
   Genes: (WP_003050986.1 and fabF [WP_003057981_1] and WP_003058052.1 and WP_043372156.1) or (fabZ [WP_003053425_1] and fabF [WP_003057981_1] and WP_003058052.1 and WP_043372156.1)

46. Fatty acid biosynthesis (n-C16:0)
   Acetoacetyl-ACP + 20 H+ + 6 Malonyl-[acyl-carrier protein] + 14 NADPH → 6 Acyl carrier protein + 6 CO2 + 7 H2O + 14 NADP+ + Palmitoyl-ACP (n-C16:0ACP)  (cytosol)
   Genes: (WP_003050986.1 and fabF [WP_003057981_1] and WP_003058052.1 and WP_043372156.1) or (fabZ [WP_003053425_1] and fabF [WP_003057981_1] and WP_003058052.1 and WP_043372156.1)

47. 3-hydroxy-myristoyl-ACP synthesis
   Dodecanoyl-ACP (n-C12:0ACP) + 2 H+ + Malonyl-[acyl-carrier protein] + NADPH → (R)-3-Hydroxytetradecanoyl-[acyl-carrier protein] + Acyl carrier protein + CO2 + NADP+  (cytosol)
   Genes: fabF [WP_003057981_1] and WP_003058052.1

48. Beta-ketoacyl-ACP synthase (2), EC 2.3.1.180
   Acetyl-CoA + H+ + Malonyl-[acyl-carrier protein] → Acetoacetyl-ACP + CO2 + CoA  (cytosol)
   Genes: fabF [WP_003057981_1] or WP_003058057.1

49. Malonyl-ACP decarboxylase, EC 4.1.1.87
   H+ + Malonyl-[acyl-carrier protein] → Acetyl-ACP + CO2  (cytosol)
   Genes: WP_003050988.1 or fabF [WP_003057981_1] or WP_080731641.1

50. Acetyl-CoA C-acyltransferase (decanoyl-CoA) (r), EC 2.3.1.9
   3-Oxododecanoyl-CoA + CoA → Acetyl-CoA + Decanoyl-CoA (n-C10:0CoA)  (cytosol)
   Genes: WP_003051067.1 or WP_003059983.1 or WP_034379722.1 or WP_043371309.1 or WP_043372373.1

51. 3-hydroxyacyl-CoA dehydrogenase (3-oxododecanoyl-CoA), EC 1.1.1.35
   3-Oxododecanoyl-CoA + H+ + NADH ⇌ (S)-3-Hydroxydodecanoyl-CoA + NAD+  (cytosol)
   Genes: IYN88_RS09115 [WP_003050821_1] or WP_034379723.1 or WP_043370404.1 or WP_043376937.1 or WP_050785817.1

52. 3-hydroxyacyl-CoA dehydrogenase (3-oxododecanoyl-CoA), EC 1.1.1.35
   (S)-3-Hydroxydodecanoyl-CoA + NAD+ → 3-Oxododecanoyl-CoA + H+ + NADH  (cytosol)
   Genes: IYN88_RS23920 [WP_003057163_1] or WP_043370404.1 or WP_043374661.1

53. 3-hydroxyacyl-CoA dehydrogenase (3-oxooctadecanoyl-CoA), peroxisomal, EC 1.1.1.35
   3-Oxooctadecanoyl-CoA + H+ + NADH ⇌ (S)-3-Hydroxyoctadecanoyl-CoA + NAD+  (cytosol)
   Genes: IYN88_RS09115 [WP_003050821_1] or WP_034379723.1 or WP_043370404.1 or WP_050785817.1

54. 3-hydroxyacyl-CoA dehydrogenase (3-oxooctadecanoyl-CoA), EC 1.1.1.35
   (S)-3-Hydroxyoctadecanoyl-CoA + NAD+ → 3-Oxooctadecanoyl-CoA + H+ + NADH  (cytosol)
   Genes: WP_043370404.1 or WP_043374661.1

Genes: WP_003051067.1, WP_003054815.1, WP_003059983.1, WP_034379722.1, WP_043370885.1, WP_043371309.1, WP_043371314.1, WP_043372328.1, WP_043372373.1, WP_043375992.1, WP_003051356.1, WP_003051359.1, WP_003057594.1, WP_003057944.1, WP_003051062.1, WP_019042454.1, WP_043370527.1, WP_043371388.1, WP_043373373.1, WP_043373456.1, WP_043374778.1, WP_003050988.1, fabF, WP_003058057.1, acpP, WP_003050986.1, WP_003058052.1, WP_043372156.1, fabZ, WP_003057447.1, WP_043370655.1, WP_043371379.1, WP_043372342.1, WP_043374231.1, WP_043374639.1, WP_043374661.1, WP_051962244.1, WP_003051204.1, WP_003051437.1, WP_043370404.1, WP_043373752.1, IYN88_RS09115, WP_034379723.1, WP_050785817.1, IYN88_RS23920, WP_043376937.1, WP_003059103.1, WP_080731641.1, WP_003058055.1

Subsystem: Membrane Lipid Metabolism